A KEGG organism pathway
Organism: Enterobacter cloacae ECNIH4 (Prokaryotes > Bacteria > Enterobacteria > Enterobacter)
Genes are placed on KEGG's reference pathway by orthology. The organism may not use every step.

## Reaction sequence 1
(1) D-Glucose 1-phosphate => ADP-glucose. ATP + D-Glucose 1-phosphate <=> Diphosphate + ADP-glucose (R00948, EC 2.7.7.27). Catalysed by glucose-1-phosphate adenylyltransferase: glgC (ECNIH4_01770).
(2) ADP-glucose => Amylose. ADP-glucose + Amylose <=> ADP + Amylose (R02421, EC 2.4.1.21). Catalysed by starch synthase: glgA (ECNIH4_01775).
(3) Amylose <=> Starch (R02110, EC 2.4.1.18). Catalysed by 1,4-alpha-glucan branching enzyme: ECNIH4_01760.
(4) Starch => Maltodextrin. Starch + n H2O <=> (n+1) Maltodextrin (R11261, EC 3.2.1.68). Catalysed by isoamylase: ECNIH4_11565.
(5) Maltodextrin <=> 1-alpha-D-[(1->4)-alpha-D-Glucosyl](n-1)-alpha-D-glucopyranoside (R01824, EC 5.4.99.15). Catalysed by (1->4)-alpha-D-glucan 1-alpha-D-glucosylmutase: ECNIH4_11560.
(6) 1-alpha-D-[(1->4)-alpha-D-Glucosyl](n-1)-alpha-D-glucopyranoside => alpha,alpha-Trehalose. 1-alpha-D-[(1->4)-alpha-D-Glucosyl](n-1)-alpha-D-glucopyranoside + H2O <=> alpha,alpha-Trehalose + Maltodextrin (R11256, EC 3.2.1.141). Catalysed by maltooligosyltrehalose trehalohydrolase: ECNIH4_11555.

## Reaction sequence 2
(1) Starch => D-Glucose 1-phosphate. Starch + Orthophosphate <=> Amylose + D-Glucose 1-phosphate (R02111, EC 2.4.1.1). Catalysed by glycogen phosphorylase: ECNIH4_01780, ECNIH4_01815; 4-alpha-glucanotransferase: malQ (ECNIH4_01820); glycogen debranching enzyme: ECNIH4_01765.
(2) D-Glucose 1-phosphate <=> D-Glucose 6-phosphate (R08639, EC 5.4.2.2). Catalysed by phosphoglucomutase: ECNIH4_16170.

## Further reactions
- D-Glucose 1-phosphate => UDP-glucose. UTP + D-Glucose 1-phosphate <=> Diphosphate + UDP-glucose (R00289, EC 2.7.7.9). Catalysed by UTP--glucose-1-phosphate uridylyltransferase: ECNIH4_10140, ECNIH4_08020.
- D-Glucose => D-Glucose 6-phosphate. ATP + D-Glucose <=> ADP + D-Glucose 6-phosphate (R00299, EC 2.7.1.2). Catalysed by glucokinase: glk (ECNIH4_06825).
- alpha,alpha-Trehalose => D-Glucose. alpha,alpha-Trehalose + H2O <=> 2 D-Glucose (R00010, EC 3.2.1.28). Catalysed by alpha,alpha-trehalase: treA (ECNIH4_09660), treF (ECNIH4_01445).
- beta-D-Glucose 1-phosphate <=> D-Glucose 6-phosphate (R11310, EC 5.4.2.6). Catalysed by beta-phosphoglucomutase: ECNIH4_10790.
- D-Glucose 6-phosphate <=> D-Fructose 6-phosphate (R00771, EC 5.3.1.9). Catalysed by glucose-6-phosphate isomerase: pgi (ECNIH4_21555).
- UDP-glucose + D-Glucose 6-phosphate => alpha,alpha'-Trehalose 6-phosphate. UDP-glucose + alpha-D-Glucose 6-phosphate <=> UDP + alpha,alpha'-Trehalose 6-phosphate (R02737, EC 2.4.1.15). Catalysed by trehalose 6-phosphate synthase: ECNIH4_08985.
- alpha,alpha'-Trehalose 6-phosphate => D-Glucose + D-Glucose 6-phosphate. H2O + alpha,alpha'-Trehalose 6-phosphate <=> D-Glucose + D-Glucose 6-phosphate (R00837, EC 3.2.1.122, 3.2.1.93). Catalysed by trehalose-6-phosphate hydrolase: ECNIH4_21750, ECNIH4_20340; maltose-6'-phosphate glucosidase: ECNIH4_06245, ECNIH4_00330.
- alpha,alpha'-Trehalose 6-phosphate => alpha,alpha-Trehalose. alpha,alpha'-Trehalose 6-phosphate + H2O <=> alpha,alpha-Trehalose + Orthophosphate (R02778, EC 3.1.3.12). Catalysed by trehalose 6-phosphate phosphatase: ECNIH4_08980.
- alpha,alpha-Trehalose => alpha,alpha'-Trehalose 6-phosphate. alpha,alpha-Trehalose + Protein N(pi)-phospho-L-histidine <=> alpha,alpha'-Trehalose 6-phosphate + Protein histidine (R02780, EC 2.7.1.201). Catalysed by sugar PTS system EIIA component: ECNIH4_06675; trehalose PTS system EIIBC or EIIBCA component: ECNIH4_20335.
- Cellobiose => D-Glucose. Cellobiose + H2O <=> 2 D-Glucose (R00306, EC 3.2.1.21). Catalysed by beta-glucosidase: ECNIH4_07700.
- Cellobiose => 6-Phospho-beta-D-glucosyl-(1,4)-D-glucose. Protein N(pi)-phospho-L-histidine + Cellobiose <=> Protein histidine + 6-Phospho-beta-D-glucosyl-(1,4)-D-glucose (R11172, EC 2.7.1.205). Catalysed by cellobiose PTS system EIIA component: ECNIH4_13585, ECNIH4_01210, ECNIH4_00465; cellobiose PTS system EIIB component: ECNIH4_13595, ECNIH4_01215, ECNIH4_00480; cellobiose PTS system EIIC component: ECNIH4_13590, ECNIH4_15565, ECNIH4_19740, ECNIH4_06500, ECNIH4_00475.
- 6-Phospho-beta-D-glucosyl-(1,4)-D-glucose => D-Glucose 6-phosphate + D-Glucose. 6-Phospho-beta-D-glucosyl-(1,4)-D-glucose + H2O <=> D-Glucose + D-Glucose 6-phosphate (R00839, EC 3.2.1.86). Catalysed by 6-phospho-beta-glucosidase: ECNIH4_13575; 6-phospho-beta-glucosidase: ECNIH4_05145, ECNIH4_15570, ECNIH4_04425, ECNIH4_06470, ECNIH4_00470.
- Cellodextrin => Cellobiose + D-Glucose. Cellodextrin + (n-2) H2O <=> (n-2) D-Glucose + Cellobiose (R02887, EC 3.2.1.21). Catalysed by beta-glucosidase: ECNIH4_07700.
- Starch <=> Dextrin + Maltose (R02112, EC 3.2.1.1). Catalysed by alpha-amylase: malS (ECNIH4_00960), ECNIH4_08550; maltose alpha-D-glucosyltransferase / alpha-amylase: ECNIH4_11975.
- Maltose => D-Glucose. Maltose + H2O <=> 2 D-Glucose (R00028, EC 3.2.1.20). Catalysed by alpha-glucosidase: ECNIH4_15545, ECNIH4_17765.
- Maltose <=> alpha,alpha-Trehalose (R01557, EC 5.4.99.16). Catalysed by maltose alpha-D-glucosyltransferase / alpha-amylase: ECNIH4_11975.
- Maltose => Maltose 6'-phosphate. Protein N(pi)-phospho-L-histidine + Maltose <=> Protein histidine + Maltose 6'-phosphate (R04111, EC 2.7.1.208). Catalysed by alpha-glucoside PTS system EIICB component: ECNIH4_00325; sugar PTS system EIIA component: ECNIH4_06675; maltose/glucose PTS system EIICB component: ECNIH4_03200, ECNIH4_04895, ECNIH4_06250, ECNIH4_12935.
- Maltose 6'-phosphate => D-Glucose + D-Glucose 6-phosphate. H2O + Maltose 6'-phosphate <=> D-Glucose + D-Glucose 6-phosphate (R00838, EC 3.2.1.122). Catalysed by maltose-6'-phosphate glucosidase: ECNIH4_06245, ECNIH4_00330.
- Maltose => D-Glucose + Amylose. Amylose + n D-Glucose <=> n Maltose (R05196, EC 2.4.1.25). Catalysed by 4-alpha-glucanotransferase: malQ.
- Maltodextrin => Maltose. Maltodextrin + H2O <=> Maltose (R11262, EC 3.2.1.1). Catalysed by alpha-amylase: malS, ECNIH4_08550; maltose alpha-D-glucosyltransferase / alpha-amylase: ECNIH4_11975.
- Sucrose => D-Glucose + D-Fructose. Sucrose + H2O <=> D-Fructose + D-Glucose (R00801, EC 3.2.1.20, 3.2.1.26). Catalysed by alpha-glucosidase: ECNIH4_15545, ECNIH4_17765; beta-fructofuranosidase: ECNIH4_11480, ECNIH4_07805.
- D-Fructose => D-Fructose 6-phosphate. ATP + D-Fructose <=> ADP + D-Fructose 6-phosphate (R00760, EC 2.7.1.4). Catalysed by fructokinase: ECNIH4_11465, ECNIH4_17800.
- Sucrose => Sucrose 6-phosphate. Sucrose + Protein N(pi)-phospho-L-histidine <=> Sucrose 6-phosphate + Protein histidine (R00811, EC 2.7.1.211). Catalysed by sucrose PTS system EIIBCA or EIIBC component: ECNIH4_11475, ECNIH4_06095.
- Sucrose 6-phosphate => D-Fructose + D-Glucose 6-phosphate. Sucrose 6-phosphate + H2O <=> D-Fructose + D-Glucose 6-phosphate (R03921, EC 3.2.1.26). Catalysed by beta-fructofuranosidase: ECNIH4_11480, ECNIH4_07805.
- UDP-glucose => Cellulose. UDP-glucose + Cellulose <=> UDP + Cellulose (R02889, EC 2.4.1.12). Catalysed by cellulose synthase (UDP-forming): bcsA (ECNIH4_01355).
- beta-D-Glucoside => D-Glucose. beta-D-Glucoside + H2O <=> D-Glucose + ROH (R03527, EC 3.2.1.21). Catalysed by beta-glucosidase: ECNIH4_07700.

Name of this pathway: Starch and sucrose metabolism - Enterobacter cloacae ECNIH4
KEGG pathway ecln00500
Class: Metabolism > Carbohydrate metabolism

## Modules complete in this genome
- Trehalose biosynthesis, D-glucose-1P => trehalose (M00565)
- Glycogen degradation, glycogen => glucose-6P (M00855)
- Glycogen biosynthesis, glucose-1P => glycogen/starch (M00854)
